A KEGG organism pathway
Organism: Dermabacter jinjuensis (Prokaryotes > Bacteria > Actinomycetota > Dermabacter) (part 2 of 2)
Derived from the reference map by orthology, which does not show that the pathway is active here.

Further reactions:
Malonyl-CoA <=> Dodecanoyl-[acyl-carrier protein]. Malonyl-CoA + Acetyl-CoA <=> Dodecanoyl-[acyl-carrier protein] (R11671). Catalysed by 3-oxoacyl-[acyl-carrier protein] reductase: COP05_05455; [acyl-carrier-protein] S-malonyltransferase: COP05_05810.
L-Aspartate <=> Oxaloacetate. L-Aspartate + 2-Oxoglutarate <=> Oxaloacetate + L-Glutamate (R00355, EC 2.6.1.1). Catalysed by aspartate aminotransferase: COP05_08330.
Pyruvate <=> Phosphoenolpyruvate. ATP + Pyruvate <=> ADP + Phosphoenolpyruvate (R00200, EC 2.7.1.40). Catalysed by pyruvate kinase: pyk (COP05_05180).
Pyruvate <=> Acetyl-CoA. Pyruvate + CoA + NAD+ <=> Acetyl-CoA + CO2 + NADH + H+ (R00209, EC 1.2.1.104). Catalysed by pyruvate dehydrogenase E1 component: aceE (COP05_05800); pyruvate dehydrogenase E2 component (dihydrolipoyllysine-residue acetyltransferase): sucB (COP05_05690).
L-Tyrosine <=> 3-(4-Hydroxyphenyl)pyruvate. L-Tyrosine + 2-Oxoglutarate <=> 3-(4-Hydroxyphenyl)pyruvate + L-Glutamate (R00734, EC 2.6.1.1, 2.6.1.9). Catalysed by aspartate aminotransferase: COP05_08330; histidinol-phosphate aminotransferase: hisC.
Isopentenyl diphosphate + Geranyl diphosphate <=> 2-cis,6-trans-Farnesyl diphosphate. Geranyl diphosphate + Isopentenyl diphosphate <=> 2-cis,6-trans-Farnesyl diphosphate + Diphosphate (R08528, EC 2.5.1.68). Catalysed by short-chain Z-isoprenyl diphosphate synthase: uppS (COP05_07860).
Dimethylallyl diphosphate <=> tRNA containing 6-isopentenyladenosine. Dimethylallyl diphosphate + tRNA adenine <=> Diphosphate + tRNA containing 6-isopentenyladenosine (R01122, EC 2.5.1.75). Catalysed by tRNA dimethylallyltransferase: COP05_02970.
L-Valine <=> 3-Methyl-2-oxobutanoic acid. L-Valine + Pyruvate <=> 3-Methyl-2-oxobutanoic acid + L-Alanine (R01215, EC 2.6.1.66). Catalysed by alanine-synthesizing transaminase: COP05_09310.
L-Glutamate <=> L-Glutamyl 5-phosphate. ATP + L-Glutamate <=> ADP + L-Glutamyl 5-phosphate (R00239, EC 2.7.2.11). Catalysed by glutamate 5-kinase: COP05_04705.
Coproporphyrinogen III <=> Coproporphyrin III. Coproporphyrinogen III + 3 Oxygen <=> Coproporphyrin III + 3 Hydrogen peroxide (R04178, EC 1.3.3.15). Catalysed by protoporphyrinogen/coproporphyrinogen III oxidase: hemG.
Heme <=> Heme O. Heme + H2O + trans,trans-Farnesyl diphosphate <=> Heme O + Diphosphate (R07411, EC 2.5.1.141). Catalysed by heme o synthase: COP05_05330.
Heme O <=> Heme A. Heme O + H2O + 2 Acceptor <=> Heme A + 2 Reduced acceptor (R07412, EC 1.17.99.9). Catalysed by heme a synthase: COP05_05045.
3-Phospho-D-glycerate <=> 3-Phospho-D-glyceroyl phosphate. ATP + 3-Phospho-D-glycerate <=> ADP + 3-Phospho-D-glyceroyl phosphate (R01512, EC 2.7.2.3). Catalysed by phosphoglycerate kinase: pgk (COP05_05290).
L-Serine <=> Pyruvate. L-Serine <=> Pyruvate + Ammonia (R00220, EC 4.3.1.17). Catalysed by L-serine dehydratase: COP05_06690.
L-Cystathionine <=> L-Homocysteine. L-Cystathionine + H2O <=> L-Homocysteine + Ammonia + Pyruvate (R01286, EC 4.4.1.13). Catalysed by cysteine-S-conjugate beta-lyase: COP05_06935; cysteine-S-conjugate beta-lyase: COP05_00955.
2-Oxo-5-methylthiopentanoic acid <=> Homomethionine. 2-Oxo-5-methylthiopentanoic acid + L-Amino acid <=> Homomethionine + 2-Oxo acid (R08622, EC 2.6.1.-). Catalysed by branched-chain amino acid aminotransferase: COP05_04460.
L-Homocysteine <=> L-Methionine. 5-Methyltetrahydropteroyltri-L-glutamate + L-Homocysteine <=> Tetrahydropteroyltri-L-glutamate + L-Methionine (R04405, EC 2.1.1.14). Catalysed by 5-methyltetrahydropteroyltriglutamate--homocysteine methyltransferase: COP05_03805, COP05_06785.
D-Glycerate <=> 2-Phospho-D-glycerate. D-Glycerate + ATP <=> 2-Phospho-D-glycerate + ADP (R08572, EC 2.7.1.165). Catalysed by glycerate 2-kinase: COP05_10480.
2-Phospho-D-glycerate <=> Phosphoenolpyruvate. 2-Phospho-D-glycerate <=> Phosphoenolpyruvate + H2O (R00658, EC 4.2.1.11). Catalysed by enolase 1/2/3: COP05_06385.
2-Phospho-D-glycerate <=> 3-Phospho-D-glycerate (R01518, EC 5.4.2.11). Catalysed by 2,3-bisphosphoglycerate-dependent phosphoglycerate mutase: COP05_08765.
Ammonia <=> L-Glutamine. L-Glutamine + H2O <=> L-Glutamate + Ammonia (R00256, EC 3.5.1.2). Catalysed by phosphoribosylformylglycinamidine synthase subunit PurQ / glutaminase: COP05_08015.
L-Proline <=> (S)-1-Pyrroline-5-carboxylate. L-Proline + NAD+ <=> (S)-1-Pyrroline-5-carboxylate + NADH + H+ (R01248, EC 1.5.1.2). Catalysed by pyrroline-5-carboxylate reductase: proC (COP05_08520).
L-Proline <=> (S)-1-Pyrroline-5-carboxylate. L-Proline + NADP+ <=> (S)-1-Pyrroline-5-carboxylate + NADPH + H+ (R01251, EC 1.5.1.2). Catalysed by pyrroline-5-carboxylate reductase: proC.
ATP + Glycerol <=> ADP + sn-Glycerol 3-phosphate (R00847, EC 2.7.1.30). Catalysed by glycerol kinase: glpK (COP05_00860).
Links sn-Glycerol 3-phosphate and Glycerol. sn-Glycerol 3-phosphate + H2O <=> Glycerol + Orthophosphate (R00841, EC 3.1.3.21). Catalysed by glycerol-1-phosphatase: COP05_06320.
Phosphatidate <=> CDP-diacylglycerol. CTP + Phosphatidate <=> Diphosphate + CDP-diacylglycerol (R01799, EC 2.7.7.41). Catalysed by phosphatidate cytidylyltransferase: COP05_02785.
Phosphatidate <=> 1-Acyl-sn-glycerol 3-phosphate. Phosphatidate + CoA <=> 1-Acyl-sn-glycerol 3-phosphate + Acyl-CoA (R02241, EC 2.3.1.51). Catalysed by 1-acyl-sn-glycerol-3-phosphate acyltransferase: COP05_01195, COP05_02230, COP05_04890.
1,2-Diacyl-sn-glycerol <=> Phosphatidate. ATP + 1,2-Diacyl-sn-glycerol <=> ADP + Phosphatidate (R02240, EC 2.7.1.107). Catalysed by diacylglycerol kinase (ATP): COP05_05505.
ADP <=> ATP. ATP + NDP <=> ADP + Nucleoside triphosphate (R00331, EC 2.7.4.6). Catalysed by nucleoside-diphosphate kinase: COP05_02655.
L-Glutamate 5-semialdehyde <=> L-Glutamyl 5-phosphate. L-Glutamate 5-semialdehyde + Orthophosphate + NADP+ <=> L-Glutamyl 5-phosphate + NADPH + H+ (R03313, EC 1.2.1.41). Catalysed by glutamate-5-semialdehyde dehydrogenase: COP05_04710.
L-Ornithine <=> Putrescine. L-Ornithine <=> Putrescine + CO2 (R00670, EC 4.1.1.17). Catalysed by ornithine decarboxylase: COP05_08795, COP05_08820.
sn-Glycerol 3-phosphate <=> Glycerone phosphate. sn-Glycerol 3-phosphate + NAD+ <=> Glycerone phosphate + NADH + H+ (R00842, EC 1.1.1.94). Catalysed by glycerol-3-phosphate dehydrogenase (NAD(P)+): COP05_04585.
sn-Glycerol 3-phosphate <=> Glycerone phosphate. sn-Glycerol 3-phosphate + NADP+ <=> Glycerone phosphate + NADPH + H+ (R00844, EC 1.1.1.94). Catalysed by glycerol-3-phosphate dehydrogenase (NAD(P)+): COP05_04585.
D-Ribulose 5-phosphate <=> D-Xylulose 5-phosphate (R01529, EC 5.1.3.1). Catalysed by ribulose-phosphate 3-epimerase: rpe (COP05_05535).
2-Polyprenyl-6-methoxy-1,4-benzoquinone <=> 2-Polyprenyl-3-methyl-6-methoxy-1,4-benzoquinone. 2-Polyprenyl-6-methoxy-1,4-benzoquinone + S-Adenosyl-L-methionine <=> 2-Polyprenyl-3-methyl-6-methoxy-1,4-benzoquinone + S-Adenosyl-L-homocysteine (R08774). Catalysed by demethylmenaquinone methyltransferase / 2-methoxy-6-polyprenyl-1,4-benzoquinol methylase: COP05_06350.
D-Fructose 6-phosphate <=> D-Fructose 1,6-bisphosphate. ATP + D-Fructose 6-phosphate <=> ADP + D-Fructose 1,6-bisphosphate (R00756, EC 2.7.1.11). Catalysed by ATP-dependent phosphofructokinase / diphosphate-dependent phosphofructokinase: COP05_07425.
D-Fructose 1,6-bisphosphate <=> Glycerone phosphate + D-Glyceraldehyde 3-phosphate (R01068, EC 4.1.2.13). Catalysed by fructose-bisphosphate aldolase, class II: COP05_01725, COP05_09750.
D-Glyceraldehyde 3-phosphate <=> Glycerone phosphate (R01015, EC 5.3.1.1). Catalysed by triosephosphate isomerase (TIM): COP05_05295, COP05_09745.
D-Glyceraldehyde 3-phosphate <=> 3-Phospho-D-glyceroyl phosphate. D-Glyceraldehyde 3-phosphate + Orthophosphate + NAD+ <=> 3-Phospho-D-glyceroyl phosphate + NADH + H+ (R01061, EC 1.2.1.12). Catalysed by glyceraldehyde 3-phosphate dehydrogenase (phosphorylating): gap (COP05_05285).
D-Glyceraldehyde 3-phosphate + D-Fructose 6-phosphate <=> D-Erythrose 4-phosphate + D-Xylulose 5-phosphate. D-Fructose 6-phosphate + D-Glyceraldehyde 3-phosphate <=> D-Erythrose 4-phosphate + D-Xylulose 5-phosphate (R01067, EC 2.2.1.1). Catalysed by transketolase: COP05_05325.
D-Glyceraldehyde 3-phosphate + Sedoheptulose 7-phosphate <=> D-Xylulose 5-phosphate + D-Ribose 5-phosphate. Sedoheptulose 7-phosphate + D-Glyceraldehyde 3-phosphate <=> D-Ribose 5-phosphate + D-Xylulose 5-phosphate (R01641, EC 2.2.1.1). Catalysed by transketolase: COP05_05325.
D-Ribose 5-phosphate <=> 5-Phospho-alpha-D-ribose 1-diphosphate. ATP + D-Ribose 5-phosphate <=> AMP + 5-Phospho-alpha-D-ribose 1-diphosphate (R01049, EC 2.7.6.1). Catalysed by ribose-phosphate pyrophosphokinase: COP05_06410.
D-Ribose 5-phosphate <=> D-Ribulose 5-phosphate (R01056, EC 5.3.1.6). Catalysed by ribose 5-phosphate isomerase B: COP05_07060.
D-Glyceraldehyde 3-phosphate + Sedoheptulose 7-phosphate <=> D-Erythrose 4-phosphate + D-Fructose 6-phosphate. Sedoheptulose 7-phosphate + D-Glyceraldehyde 3-phosphate <=> D-Erythrose 4-phosphate + D-Fructose 6-phosphate (R08575, EC 2.2.1.2). Catalysed by transaldolase: tal (COP05_05320).
D-Fructose 6-phosphate <=> D-Fructose 1,6-bisphosphate. Diphosphate + D-Fructose 6-phosphate <=> Orthophosphate + D-Fructose 1,6-bisphosphate (R00764, EC 2.7.1.90). Catalysed by diphosphate-dependent phosphofructokinase: COP05_04090; ATP-dependent phosphofructokinase / diphosphate-dependent phosphofructokinase: COP05_07425.
Indole <=> L-Tryptophan. L-Serine + Indole <=> L-Tryptophan + H2O (R00674, EC 4.2.1.20). Catalysed by tryptophan synthase alpha chain: COP05_05170; tryptophan synthase beta chain: trpB.
Propanoyl-CoA <=> (S)-Methylmalonyl-CoA. ATP + Propanoyl-CoA + HCO3- <=> ADP + Orthophosphate + (S)-Methylmalonyl-CoA (R01859, EC 6.4.1.3). Catalysed by acetyl-CoA/propionyl-CoA/long-chain acyl-CoA carboxylase, biotin carboxylase, biotin carboxyl carrier protein: COP05_03430; propionyl-CoA/long-chain acyl-CoA carboxylase carboxyl transferase subunit: COP05_03450.
Prephenate <=> 3-(4-Hydroxyphenyl)pyruvate. Prephenate + NAD+ <=> 3-(4-Hydroxyphenyl)pyruvate + CO2 + NADH + H+ (R01728, EC 1.3.1.12). Catalysed by prephenate dehydrogenase: COP05_05350.
Isocitrate <=> Oxalosuccinate. Isocitrate + NADP+ <=> Oxalosuccinate + NADPH + H+ (R01899, EC 1.1.1.42). Catalysed by isocitrate dehydrogenase: COP05_07435.
Oxalosuccinate <=> 2-Oxoglutarate. Oxalosuccinate <=> 2-Oxoglutarate + CO2 (R00268, EC 1.1.1.42). Catalysed by isocitrate dehydrogenase: COP05_07435.
(S)-Malate <=> Oxaloacetate. (S)-Malate + Quinone <=> Oxaloacetate + Hydroquinone (R00361, EC 1.1.5.4). Catalysed by malate dehydrogenase (quinone): mqo (COP05_06560).
(S)-Malate <=> Fumarate. (S)-Malate <=> Fumarate + H2O (R01082, EC 4.2.1.2). Catalysed by fumarate hydratase, class II: aspA (COP05_07850).
D-Glucose 1-phosphate <=> alpha-D-Glucose 6-phosphate (R00959, EC 5.4.2.2). Catalysed by phosphoglucomutase: COP05_09350.
alpha-D-Glucose 6-phosphate <=> beta-D-Glucose 6-phosphate (R02739, EC 5.1.3.15, 5.3.1.9). Catalysed by glucose-6-phosphate 1-epimerase: COP05_04940; glucose-6-phosphate isomerase: COP05_07420.
beta-D-Glucose 6-phosphate <=> D-Glucono-1,5-lactone 6-phosphate. beta-D-Glucose 6-phosphate + NADP+ <=> D-Glucono-1,5-lactone 6-phosphate + NADPH + H+ (R02736, EC 1.1.1.363, 1.1.1.49). Catalysed by glucose-6-phosphate 1-dehydrogenase: COP05_05315.
6-Phospho-D-gluconate <=> D-Ribulose 5-phosphate. 6-Phospho-D-gluconate + NADP+ <=> D-Ribulose 5-phosphate + CO2 + NADPH + H+ (R01528, EC 1.1.1.44). Catalysed by 6-phosphogluconate dehydrogenase: COP05_09165.
6-Phospho-D-gluconate <=> D-Ribulose 5-phosphate. 6-Phospho-D-gluconate + NAD+ <=> D-Ribulose 5-phosphate + CO2 + NADH + H+ (R10221, EC 1.1.1.343). Catalysed by 6-phosphogluconate dehydrogenase: COP05_09165.
beta-D-Glucose 6-phosphate <=> D-Glucono-1,5-lactone 6-phosphate. beta-D-Glucose 6-phosphate + NAD+ <=> D-Glucono-1,5-lactone 6-phosphate + NADH + H+ (R10907, EC 1.1.1.363). Catalysed by glucose-6-phosphate 1-dehydrogenase: COP05_05315.
alpha-D-Glucose 6-phosphate <=> beta-D-Fructose 6-phosphate (R02740, EC 5.3.1.9). Catalysed by glucose-6-phosphate isomerase: COP05_07420.
alpha-D-Glucose 6-phosphate <=> D-Fructose 6-phosphate (R13199, EC 5.3.1.9). Catalysed by glucose-6-phosphate isomerase: COP05_07420.
D-Glucose 1-phosphate <=> D-Glucose 6-phosphate (R08639, EC 5.4.2.2). Catalysed by phosphoglucomutase: COP05_09350.
D-Glucose 6-phosphate <=> D-Glucose. ATP + D-Glucose <=> ADP + D-Glucose 6-phosphate (R00299, EC 2.7.1.2). Catalysed by glucokinase: COP05_01035.
D-Glucono-1,5-lactone <=> D-Gluconic acid. D-Glucono-1,5-lactone + H2O <=> D-Gluconic acid (R01519, EC 3.1.1.17). Catalysed by gluconolactonase: COP05_07170.
D-Gluconic acid <=> 6-Phospho-D-gluconate. ATP + D-Gluconic acid <=> ADP + 6-Phospho-D-gluconate (R01737, EC 2.7.1.12). Catalysed by gluconokinase: COP05_07155.
D-Glucose 6-phosphate <=> D-Fructose 6-phosphate (R00771, EC 5.3.1.9). Catalysed by glucose-6-phosphate isomerase: COP05_07420.
1D-myo-Inositol 3-phosphate <=> myo-Inositol. 1D-myo-Inositol 3-phosphate + H2O <=> myo-Inositol + Orthophosphate (R01187, EC 3.1.3.25). Catalysed by myo-inositol-1(or 4)-monophosphatase: COP05_06490, COP05_07375.
myo-Inositol <=> 2,4,6/3,5-Pentahydroxycyclohexanone. myo-Inositol + NAD+ <=> 2,4,6/3,5-Pentahydroxycyclohexanone + NADH + H+ (R01183, EC 1.1.1.18). Catalysed by myo-inositol 2-dehydrogenase / D-chiro-inositol 1-dehydrogenase: COP05_08575.
Starch <=> D-Glucose 1-phosphate. Starch + Orthophosphate <=> Amylose + D-Glucose 1-phosphate (R02111, EC 2.4.1.1). Catalysed by glycogen phosphorylase: COP05_07200.
Starch <=> Maltose + Dextrin. Starch <=> Dextrin + Maltose (R02112, EC 3.2.1.133). Catalysed by cyclomaltodextrinase / maltogenic alpha-amylase / neopullulanase: COP05_02540.
Maltodextrin <=> Maltose. Maltodextrin + H2O <=> Maltose (R11262, EC 3.2.1.133). Catalysed by cyclomaltodextrinase / maltogenic alpha-amylase / neopullulanase: COP05_02540.
Succinate <=> Succinyl-CoA. ATP + Succinate + CoA <=> ADP + Orthophosphate + Succinyl-CoA (R00405, EC 6.2.1.5). Catalysed by succinyl-CoA synthetase alpha subunit: COP05_08655.
Fe-coproporphyrin III <=> Coproporphyrin III. Fe-coproporphyrin III + 2 H+ <=> Coproporphyrin III + Fe2+ (R11329, EC 4.99.1.9). Catalysed by protoporphyrin/coproporphyrin ferrochelatase: COP05_01445.
Aminofructose 6-phosphate <=> Iminoerythrose 4-phosphate. Aminofructose 6-phosphate + D-Ribose 5-phosphate <=> Iminoerythrose 4-phosphate + Sedoheptulose 7-phosphate (R06590, EC 2.2.1.1). Catalysed by transketolase: COP05_05325.
AMP <=> ADP. ATP + AMP <=> 2 ADP (R00127, EC 2.7.4.3). Catalysed by adenylate kinase: COP05_08090.
IMP <=> 1-(5'-Phosphoribosyl)-5-formamido-4-imidazolecarboxamide. IMP + H2O <=> 1-(5'-Phosphoribosyl)-5-formamido-4-imidazolecarboxamide (R01127, EC 3.5.4.10). Catalysed by phosphoribosylaminoimidazolecarboxamide formyltransferase / IMP cyclohydrolase: purH (COP05_08370).
IMP <=> Xanthosine 5'-phosphate. IMP + NAD+ + H2O <=> Xanthosine 5'-phosphate + NADH + H+ (R01130, EC 1.1.1.205). Catalysed by IMP dehydrogenase: COP05_08860, COP05_08875.
Xanthosine 5'-phosphate <=> Xanthine. Xanthosine 5'-phosphate + Diphosphate <=> Xanthine + 5-Phospho-alpha-D-ribose 1-diphosphate (R02142, EC 2.4.2.8). Catalysed by hypoxanthine phosphoribosyltransferase: hpt (COP05_06625).
Xanthosine <=> Xanthine. Xanthosine + Orthophosphate <=> Xanthine + alpha-D-Ribose 1-phosphate (R02297, EC 2.4.2.1). Catalysed by purine-nucleoside phosphorylase: COP05_03425; purine-nucleoside phosphorylase: deoD (COP05_06760).
L-Asparagine <=> L-Aspartate. L-Asparagine + H2O <=> L-Aspartate + Ammonia (R00485, EC 3.5.1.1). Catalysed by L-asparaginase: COP05_00850; L-asparaginase / beta-aspartyl-peptidase: COP05_07045.
L-Asparagine <=> L-Aspartate. ATP + L-Aspartate + L-Glutamine + H2O <=> AMP + Diphosphate + L-Asparagine + L-Glutamate (R00578, EC 6.3.5.4). Catalysed by asparagine synthase (glutamine-hydrolysing): COP05_05365.
N-Acetylornithine <=> L-Ornithine. N-Acetylornithine + H2O <=> Acetate + L-Ornithine (R00669, EC 3.5.1.16). Catalysed by acetylornithine deacetylase: COP05_10485.
(S)-Lactate <=> Pyruvate. (S)-Lactate + NAD+ <=> Pyruvate + NADH + H+ (R00703, EC 1.1.1.27). Catalysed by L-lactate dehydrogenase: COP05_06205.
Ethanol <=> Acetaldehyde. Ethanol + NADP+ <=> Acetaldehyde + NADPH + H+ (R00746, EC 1.1.1.2). Catalysed by alcohol dehydrogenase (NADP+): COP05_01705.
Ethanol <=> Acetaldehyde. Ethanol + NAD+ <=> Acetaldehyde + NADH + H+ (R00754, EC 1.1.1.1). Catalysed by acetaldehyde dehydrogenase / alcohol dehydrogenase: COP05_08290.
5-Phosphoribosylamine <=> 5-Phospho-alpha-D-ribose 1-diphosphate. 5-Phosphoribosylamine + Diphosphate + L-Glutamate <=> L-Glutamine + 5-Phospho-alpha-D-ribose 1-diphosphate + H2O (R01072, EC 2.4.2.14). Catalysed by amidophosphoribosyltransferase: COP05_08725.
L-Leucine <=> 4-Methyl-2-oxopentanoate. L-Leucine + 2-Oxoglutarate <=> 4-Methyl-2-oxopentanoate + L-Glutamate (R01090, EC 2.6.1.42). Catalysed by branched-chain amino acid aminotransferase: COP05_04460.
alpha-D-Glucose <=> beta-D-Glucose (R01602, EC 5.1.3.3). Catalysed by aldose 1-epimerase: COP05_06565.
beta-D-Glucose <=> beta-D-Glucose 6-phosphate. ATP + beta-D-Glucose <=> ADP + beta-D-Glucose 6-phosphate (R01600, EC 2.7.1.2). Catalysed by glucokinase: COP05_01035.
beta-D-Glucose <=> beta-D-Glucose 6-phosphate. Polyphosphate + beta-D-Glucose <=> Polyphosphate + beta-D-Glucose 6-phosphate (R02187, EC 2.7.1.63). Catalysed by polyphosphate glucokinase: COP05_05755.
Apo-[acyl-carrier protein] <=> Acyl-carrier protein. CoA + Apo-[acyl-carrier protein] <=> Adenosine 3',5'-bisphosphate + Acyl-carrier protein (R01625, EC 2.7.8.7). Catalysed by holo-[acyl-carrier protein] synthase: COP05_07935.
alpha-D-Glucose <=> alpha-D-Glucose 6-phosphate. ATP + alpha-D-Glucose <=> ADP + alpha-D-Glucose 6-phosphate (R01786, EC 2.7.1.2). Catalysed by glucokinase: COP05_01035.
alpha-D-Glucose <=> alpha-D-Glucose 6-phosphate. Polyphosphate + alpha-D-Glucose <=> Polyphosphate + alpha-D-Glucose 6-phosphate (R02189, EC 2.7.1.63). Catalysed by polyphosphate glucokinase: COP05_05755.
Prunasin <=> Mandelonitrile. Prunasin + H2O <=> Mandelonitrile + D-Glucose (R02558, EC 3.2.1.21). Catalysed by beta-glucosidase: COP05_02300.
Long-chain acyl-CoA <=> Long-chain alcohol. Long-chain acyl-CoA + 2 NADPH + 2 H+ <=> Long-chain alcohol + 2 NADP+ + CoA (R10104, EC 1.2.1.84). Catalysed by alcohol-forming fatty acyl-CoA reductase: COP05_01185.
Prunasin <=> Amygdalin. Prunasin + D-Glucose <=> Amygdalin + H2O (R02985, EC 3.2.1.21). Catalysed by beta-glucosidase: COP05_02300.
Links (S)-2-Methylbutanoyl-CoA and CoA. (S)-2-Methylbutanoyl-CoA + Enzyme N6-(dihydrolipoyl)lysine <=> CoA + [Dihydrolipoyllysine-residue (2-methylpropanoyl)transferase] S-(2-methylbutanoyl)dihydrolipoyllysine (R03174, EC 2.3.1.168). Catalysed by 2-oxoisovalerate dehydrogenase E2 component (dihydrolipoyl transacylase): COP05_01865.
5-Phosphoribosylamine <=> 5'-Phosphoribosylglycinamide. ATP + 5-Phosphoribosylamine + Glycine <=> ADP + Orthophosphate + 5'-Phosphoribosylglycinamide (R04144, EC 6.3.4.13). Catalysed by phosphoribosylamine---glycine ligase: COP05_07980.
5'-Phosphoribosylglycinamide <=> 5'-Phosphoribosyl-N-formylglycinamide. 10-Formyltetrahydrofolate + 5'-Phosphoribosylglycinamide <=> Tetrahydrofolate + 5'-Phosphoribosyl-N-formylglycinamide (R04325, EC 2.1.2.2). Catalysed by phosphoribosylglycinamide formyltransferase 1: COP05_08375.
5'-Phosphoribosyl-N-formylglycinamide <=> 2-(Formamido)-N1-(5'-phosphoribosyl)acetamidine. ATP + 5'-Phosphoribosyl-N-formylglycinamide + L-Glutamine + H2O <=> ADP + Orthophosphate + 2-(Formamido)-N1-(5'-phosphoribosyl)acetamidine + L-Glutamate (R04463, EC 6.3.5.3). Catalysed by phosphoribosylformylglycinamidine synthase subunit PurS: COP05_08010; phosphoribosylformylglycinamidine synthase subunit PurQ / glutaminase: COP05_08015; phosphoribosylformylglycinamidine synthase subunit PurL: COP05_08040.
2-(Formamido)-N1-(5'-phosphoribosyl)acetamidine <=> Aminoimidazole ribotide. ATP + 2-(Formamido)-N1-(5'-phosphoribosyl)acetamidine <=> ADP + Orthophosphate + Aminoimidazole ribotide (R04208, EC 6.3.3.1). Catalysed by phosphoribosylformylglycinamidine cyclo-ligase: COP05_08720.
Aminoimidazole ribotide <=> 5-Carboxyamino-1-(5-phospho-D-ribosyl)imidazole. ATP + Aminoimidazole ribotide + HCO3- <=> ADP + Orthophosphate + 5-Carboxyamino-1-(5-phospho-D-ribosyl)imidazole (R07404, EC 6.3.4.18). Catalysed by 5-(carboxyamino)imidazole ribonucleotide synthase: COP05_03475.
5-Carboxyamino-1-(5-phospho-D-ribosyl)imidazole <=> 1-(5-Phospho-D-ribosyl)-5-amino-4-imidazolecarboxylate (R07405, EC 5.4.99.18). Catalysed by 5-(carboxyamino)imidazole ribonucleotide mutase: purE (COP05_03480).
1-(5-Phospho-D-ribosyl)-5-amino-4-imidazolecarboxylate <=> 1-(5'-Phosphoribosyl)-5-amino-4-(N-succinocarboxamide)-imidazole. ATP + 1-(5-Phospho-D-ribosyl)-5-amino-4-imidazolecarboxylate + L-Aspartate <=> ADP + Orthophosphate + 1-(5'-Phosphoribosyl)-5-amino-4-(N-succinocarboxamide)-imidazole (R04591, EC 6.3.2.6). Catalysed by phosphoribosylaminoimidazole-succinocarboxamide synthase: COP05_07985.
1-(5'-Phosphoribosyl)-5-amino-4-(N-succinocarboxamide)-imidazole <=> 1-(5'-Phosphoribosyl)-5-amino-4-imidazolecarboxamide. 1-(5'-Phosphoribosyl)-5-amino-4-(N-succinocarboxamide)-imidazole <=> Fumarate + 1-(5'-Phosphoribosyl)-5-amino-4-imidazolecarboxamide (R04559, EC 4.3.2.2). Catalysed by adenylosuccinate lyase: COP05_01845.
1-(5'-Phosphoribosyl)-5-amino-4-imidazolecarboxamide <=> 1-(5'-Phosphoribosyl)-5-formamido-4-imidazolecarboxamide. 10-Formyltetrahydrofolate + 1-(5'-Phosphoribosyl)-5-amino-4-imidazolecarboxamide <=> Tetrahydrofolate + 1-(5'-Phosphoribosyl)-5-formamido-4-imidazolecarboxamide (R04560, EC 2.1.2.3). Catalysed by phosphoribosylaminoimidazolecarboxamide formyltransferase / IMP cyclohydrolase: purH.
2-Octaprenyl-6-methoxy-1,4-benzoquinone <=> 2-Octaprenyl-3-methyl-6-methoxy-1,4-benzoquinone. 2-Octaprenyl-6-methoxy-1,4-benzoquinone + S-Adenosyl-L-methionine <=> 2-Octaprenyl-3-methyl-6-methoxy-1,4-benzoquinone + S-Adenosyl-L-homocysteine (R04990). Catalysed by demethylmenaquinone methyltransferase / 2-methoxy-6-polyprenyl-1,4-benzoquinol methylase: COP05_06350.
Very-long-chain acyl-CoA <=> Very-long-chain alpha-carboxyacyl-CoA. ATP + Very-long-chain acyl-CoA + HCO3- <=> ADP + Orthophosphate + Very-long-chain alpha-carboxyacyl-CoA (R13256, EC 6.4.1.-). Catalysed by acetyl-CoA/propionyl-CoA/long-chain acyl-CoA carboxylase, biotin carboxylase, biotin carboxyl carrier protein: COP05_03430; propionyl-CoA/long-chain acyl-CoA carboxylase carboxyl transferase subunit: COP05_03450.
UDP-glucose <=> D-Glucose 1-phosphate. UTP + D-Glucose 1-phosphate <=> Diphosphate + UDP-glucose (R00289, EC 2.7.7.9). Catalysed by UTP--glucose-1-phosphate uridylyltransferase: COP05_06070.
D-Fructose <=> D-Fructose 6-phosphate. ATP + D-Fructose <=> ADP + D-Fructose 6-phosphate (R00760, EC 2.7.1.4). Catalysed by fructokinase: COP05_07845.
Sucrose <=> D-Fructose. Sucrose + H2O <=> D-Fructose + D-Glucose (R00801, EC 3.2.1.20, 3.2.1.26). Catalysed by alpha-glucosidase: COP05_06840, COP05_06845; beta-fructofuranosidase: COP05_10615.
UDP-glucose <=> alpha,alpha'-Trehalose 6-phosphate. UDP-glucose + alpha-D-Glucose 6-phosphate <=> UDP + alpha,alpha'-Trehalose 6-phosphate (R02737, EC 2.4.1.15). Catalysed by trehalose 6-phosphate synthase/phosphatase: COP05_04200.
alpha,alpha'-Trehalose 6-phosphate <=> alpha,alpha-Trehalose. alpha,alpha'-Trehalose 6-phosphate + H2O <=> alpha,alpha-Trehalose + Orthophosphate (R02778, EC 3.1.3.12). Catalysed by trehalose 6-phosphate synthase/phosphatase: COP05_04200.
Links UDP-glucose and UDP-6-sulfoquinovose. UDP-glucose + Sulfite <=> UDP-6-sulfoquinovose + H2O (R05775, EC 3.13.1.1). Catalysed by UDP-sulfoquinovose synthase: COP05_01410.
(S)-3-Methyl-2-oxopentanoic acid + Enzyme N6-(lipoyl)lysine <=> [Dihydrolipoyllysine-residue (2-methylpropanoyl)transferase] S-(2-methylbutanoyl)dihydrolipoyllysine + CO2 (R04225, EC 1.2.4.4). Catalysed by 2-oxoisovalerate dehydrogenase E1 component subunit alpha: COP05_01855; 2-oxoisovalerate dehydrogenase E1 component subunit beta: COP05_01860.

Other genes on the map:
COP05_01835: pyruvate, phosphate dikinase [K01006; EC 2.7.9.1]

Name of this pathway: Biosynthesis of secondary metabolites - Dermabacter jinjuensis
KEGG pathway djj01110

Modules complete in this genome:
Valine/isoleucine biosynthesis, pyruvate => valine / 2-oxobutanoate => isoleucine (M00019)
C10-C20 isoprenoid biosynthesis, bacteria (M00364)
C10-C20 isoprenoid biosynthesis, archaea (M00365)
